# Pantothenate and CoA biosynthesis - Methanosarcina siciliae HI350
KEGG pathway msz00770
Organism: Methanosarcina siciliae HI350 (Prokaryotes > Archaea > Methanobacteriota > Methanosarcina)
The steps and any description are KEGG's general ones. This genome's genes are matched to them by orthology.
Class: Metabolism > Metabolism of cofactors and vitamins

## Coenzyme A biosynthesis, archaea, 2-oxoisovalerate => 4-phosphopantoate => CoA (module M00914, partly present)
(1) 3-Methyl-2-oxobutanoic acid => 2-Dehydropantoate. Reaction R01226. No gene is listed for this step.
(2) 2-Dehydropantoate <=> (R)-Pantoate. Reaction R02472. No gene is listed for this step.
(3) (R)-Pantoate => (R)-4-Phosphopantoate. ATP + (R)-Pantoate <=> ADP + (R)-4-Phosphopantoate (R09378, EC 2.7.1.169). Catalysed by pantoate kinase: MSSIH_0917.
(4) (R)-4-Phosphopantoate => D-4'-Phosphopantothenate. ATP + (R)-4-Phosphopantoate + beta-Alanine <=> AMP + Diphosphate + D-4'-Phosphopantothenate (R09379, EC 6.3.2.36). Catalysed by 4-phosphopantoate---beta-alanine ligase: MSSIH_0918.
(5) D-4'-Phosphopantothenate => (R)-4'-Phosphopantothenoyl-L-cysteine. CTP + D-4'-Phosphopantothenate + L-Cysteine <=> CMP + Diphosphate + (R)-4'-Phosphopantothenoyl-L-cysteine (R04231, EC 6.3.2.5). Catalysed by phosphopantothenoylcysteine decarboxylase / phosphopantothenate---cysteine ligase: MSSIH_0916.
(6) (R)-4'-Phosphopantothenoyl-L-cysteine => Pantetheine 4'-phosphate. (R)-4'-Phosphopantothenoyl-L-cysteine <=> Pantetheine 4'-phosphate + CO2 (R03269, EC 4.1.1.36). Catalysed by phosphopantothenoylcysteine decarboxylase / phosphopantothenate---cysteine ligase: MSSIH_0916.
(7) Pantetheine 4'-phosphate <=> Dephospho-CoA. ATP + Pantetheine 4'-phosphate <=> Diphosphate + Dephospho-CoA (R03035, EC 2.7.7.3). Catalysed by pantetheine-phosphate adenylyltransferase: MSSIH_0969.
(8) Dephospho-CoA => CoA. GTP + Dephospho-CoA <=> GDP + CoA (R12608, EC 2.7.1.237). Catalysed by GTP-dependent dephospho-CoA kinase: MSSIH_3043.

## Further reactions
* L-Valine <=> 3-Methyl-2-oxobutanoic acid. L-Valine + 2-Oxoglutarate <=> 3-Methyl-2-oxobutanoic acid + L-Glutamate (R01214, EC 2.6.1.42). Catalysed by branched-chain amino acid aminotransferase: MSSIH_3570.
* L-Aspartate => beta-Alanine. L-Aspartate <=> beta-Alanine + CO2 (R00489, EC 4.1.1.11). Catalysed by tyrosine decarboxylase / aspartate 1-decarboxylase: MSSIH_3899.
* CoA + Apo-[acyl-carrier protein] => Acyl-carrier protein + Adenosine 3',5'-bisphosphate. CoA + Apo-[acyl-carrier protein] <=> Adenosine 3',5'-bisphosphate + Acyl-carrier protein (R01625, EC 2.7.8.-). Catalysed by 4'-phosphopantetheinyl transferase: MSSIH_3066.
* Pyruvate => (S)-2-Acetolactate. (S)-2-Acetolactate + CO2 <=> 2 Pyruvate (R00226, EC 2.2.1.6). Catalysed by acetolactate synthase I/II/III large subunit: MSSIH_1784, MSSIH_2676, MSSIH_3124, MSSIH_2405; acetolactate synthase I/III small subunit: MSSIH_3123.
* (S)-2-Acetolactate => (R)-2,3-Dihydroxy-3-methylbutanoate. (R)-2,3-Dihydroxy-3-methylbutanoate + NADP+ <=> (S)-2-Acetolactate + NADPH + H+ (R04439, EC 1.1.1.86). Catalysed by ketol-acid reductoisomerase: MSSIH_3122.
* (R)-2,3-Dihydroxy-3-methylbutanoate => 3-Methyl-2-oxobutanoic acid. (R)-2,3-Dihydroxy-3-methylbutanoate <=> 3-Methyl-2-oxobutanoic acid + H2O (R04441, EC 4.2.1.9). Catalysed by dihydroxy-acid dehydratase: MSSIH_2231, MSSIH_2173.

## Modules complete in this genome
* Valine/isoleucine biosynthesis, pyruvate => valine / 2-oxobutanoate => isoleucine (M00019)
